Cardiolipin Biosynthesis CL(10:0/i-12:0/17:0/20:0) (SMP0180238)

Organism: Homo sapiens
Category: Metabolic

Description:
Cardiolipin (CL) is an important component of the inner mitochondrial membrane where it constitutes about 20% of the total lipid composition. It is essential for the optimal function of numerous enzymes that are involved in mitochondrial energy metabolism (Wikipedia). Cardiolipin biosynthesis occurs mainly in the mitochondria, but there also exists an alternative synthesis route for CDP-diacylglycerol that takes place in the endoplasmic reticulum. This second route may supplement this pathway. All membrane-localized enzymes are coloured dark green in the image. First, dihydroxyacetone phosphate (or glycerone phosphate) from glycolysis is used by the cytosolic enzyme glycerol-3-phosphate dehydrogenase [NAD(+)] to synthesize sn-glycerol 3-phosphate. Second, the mitochondrial outer membrane enzyme glycerol-3-phosphate acyltransferase esterifies an acyl-group to the sn-1 position of sn-glycerol 3-phosphate to form 1-acyl-sn-glycerol 3-phosphate (lysophosphatidic acid or LPA). Third, the enzyme 1-acyl-sn-glycerol-3-phosphate acyltransferase converts LPA into phosphatidic acid (PA or 1,2-diacyl-sn-glycerol 3-phosphate) by esterifying an acyl-group to the sn-2 position of the glycerol backbone. PA is then transferred to the inner mitochondrial membrane to continue cardiolipin synthesis. Fourth, magnesium-dependent phosphatidate cytidylyltransferase catalyzes the conversion of PA into CDP-diacylglycerol. Fifth, CDP-diacylglycerol--glycerol-3-phosphate 3-phosphatidyltransferase synthesizes phosphatidylglycerophosphate (PGP). Sixth, phosphatidylglycerophosphatase and protein-tyrosine phosphatase dephosphorylates PGP to form phosphatidylglycerol (PG). Last, cardiolipin synthase catalyzes the synthesis of cardiolipin by transferring a phosphatidyl group from a second CDP-diacylglycerol to PG. It requires a divalent metal cation cofactor.

References:
PMID 16678169, PMID 21173190, PMID 22409430, PMID 18238778, PMID 24549054, PMID 7772607, PMID 14702039, PMID 17974005